AGORA2 Escherichia coli DEC10D: Geraniol degradation
Organism: Escherichia coli DEC10D
4 reactions and 9 genes.

- Geranyl diphosphate + H2O <-> (3R)-Linalool + Diphosphate in the cytosol. geranyl-diphosphate diphosphate-lyase [(3R)-linalool-forming], encoded by WP_000424181.1 or BE96_RS05865.
- H2O + NAD+ + trans-Citral <-> Geranic acid + 2 H+ + NADH in the cytosol. geranial:NAD+ oxidoreductase, encoded by BE96_RS24040 or WP_001289165.1 or WP_000799956.1.
- 3-Hydroxy-5-methylhex-4-enoyl-CoA + NAD+ <-> 5-Methyl-3-oxo-4-hexenoyl-CoA + H+ + NADH in the cytosol. 3-hydroxy-5-methylhex-4-enoyl-CoA:NAD+ oxidoreductase, encoded by BE96_RS15695 or BE96_RS01015.
- 3-Hydroxy-3-(4-methylpent-3-en-1-yl)glutaryl-CoA <-> 7-Methyl-3-oxo-6-octenoyl-CoA + Acetate in the cytosol. 3-hydroxy-3-(4-methylpent-3-en-1-yl)glutaryl-CoA acetate-lyase, encoded by WP_000224714.1 or BE96_RS20855.

Genes: WP_000424181.1, BE96_RS05865, BE96_RS24040, WP_001289165.1, WP_000799956.1, BE96_RS15695, BE96_RS01015, WP_000224714.1, BE96_RS20855